SciMM904wyr1 (JBEI/jqmm): Threonine and Lysine Metabolism
Organism: Saccharomyces cerevisiae S288C
19 reactions and 12 genes.

1. 4-Hydroxy-L-threonine synthase, EC 4.2.3, 4.2.3.1
   H2O + O-Phospho-4-hydroxy-L-threonine → 4-Hydroxy-L-threonine + Phosphate  (cytosol)
   Genes: THR4

2. 2 aminoadipate transaminase, EC 2.6.1.39
   2-Oxoadipate + L-Glutamate ⇌ L-2-Aminoadipate + 2-Oxoglutarate  (cytosol)

3. L aminoadipate semialdehyde dehydrogenase  NADPH, EC 1.2.1.95, 1.2.1.
   L-2-Aminoadipate + ATP + H+ + NADPH → L-2-Aminoadipate 6-semialdehyde + AMP + NADP+ + Diphosphate  (cytosol)
   Genes: LYS2 and LYS5

4. Saccharopine dehydrogenase  NADP  L glutamate forming, EC 1.5.1.10, 1.5.1.9
   L-2-Aminoadipate 6-semialdehyde + L-Glutamate + H+ + NADPH ⇌ H2O + NADP+ + L-Saccharopine  (cytosol)
   Genes: LYS9

5. Saccharopine dehydrogenase  NAD  L lysine forming, EC 1.5.1.7
   H2O + NAD+ + L-Saccharopine ⇌ 2-Oxoglutarate + H+ + L-Lysine + NADH  (cytosol)
   Genes: LYS1

6. L aminoadipate semialdehyde dehydrogenase  NADH, EC 1.2.1.31
   L-2-Aminoadipate + ATP + H+ + NADH → L-2-Aminoadipate 6-semialdehyde + AMP + NAD+ + Diphosphate  (cytosol)
   Genes: LYS2 and LYS5

7. L-allo-threonine dehydrogenase, EC 1.1.1.381
   L-Allo-threonine + NADP+ ⇌ L-2-Amino-3-oxobutanoate + H+ + NADPH  (cytosol)
   Genes: ORA1

8. L-2-amino-3-oxobutanoate decarboxylation (spontaneous), EC 1.1.1.381
   L-2-Amino-3-oxobutanoate + H+ → Aminoacetone + CO2  (cytosol)

9. GLYATi
   L-2-Amino-3-oxobutanoate + CoA → Acetyl-CoA + Glycine  (cytosol)

10. 2 methylcitrate dehydratase  mitochondrial
   2-Hydroxybutane-1,2,4-tricarboxylate ⇌ But-1-ene-1,2,4-tricarboxylate + H2O  (mitochondrion)

11. Homoacontinate hydratase  mitochondrial, EC 4.2.1.114, 4.2.1.36
   But-1-ene-1,2,4-tricarboxylate + H2O ⇌ Homoisocitrate  (mitochondrion)
   Genes: LYS4

12. Homoisocitrate dehydrogenase, EC 1.1.1.155, 1.1.1.286, 1.1.1.87
   Homoisocitrate + NAD+ ⇌ H+ + NADH + Oxaloglutarate  (mitochondrion)
   Genes: LYS12

13. Non enzymatic reaction, EC 1.1.1.286, 1.1.1.87
   H+ + Oxaloglutarate ⇌ 2-Oxoadipate + CO2  (mitochondrion)

14. THRA2i
   L-Allo-threonine → Acetaldehyde + Glycine  (cytosol)
   Genes: GLY1

15. L threonine deaminase  mitochondrial, EC 4.3.1.19
   L-Threonine → 2-Oxobutanoate + Ammonium  (mitochondrion)
   Genes: ILV1

16. 2 Oxobutanoate dehydrogenase
   2-Oxobutanoate + CoA + NAD+ → CO2 + NADH + Propanoyl-CoA  (mitochondrion)

17. Threonine synthase, EC 4.2.3.1
   H2O + O-Phospho-L-homoserine → Phosphate + L-Threonine  (cytosol)
   Genes: THR4

18. THRAi
   L-Threonine → Acetaldehyde + Glycine  (cytosol)
   Genes: GLY1

19. L-threonine deaminase, EC 4.3.1.19
   L-Threonine → 2-Oxobutanoate + Ammonium  (cytosol)
   Genes: CHA1 or SRY1

Genes: THR4, LYS2, LYS5, ORA1, LYS4, LYS12, LYS9, LYS1, GLY1, CHA1, SRY1, ILV1